Path2Models BMID000000140354: Fructose and mannose metabolism
Organism: Streptomyces cattleya (strain ATCC 35852 / DSM 46488 / JCM 4925 / NBRC 14057 / NRRL 8057)
17 reactions and 36 genes.
The model assigns no subsystems; reactions are grouped by the KEGG pathway of their KEGG reaction, so a group may be only a fragment of its pathway. Arrows are two-way because the pipeline did not curate directions.

1. D-fructose-1,6-bisphosphate D-glyceraldehyde-3-phosphate-lyase (glycerone-phosphate-forming), EC 4.1.2.13
   D-fructofuranose 1,6-bisphosphate(4-) <-> D-glyceraldehyde 3-phosphate + glycerone phosphate  (intracellular)
   Genes: SCAT_2459 or SCAT_3323 or SCAT_p0450 or MetaCyc_GJCM_6321_MONOMER or MetaCyc_GJCM_1034_MONOMER or MetaCyc_GJCM_3346_MONOMER

2. D-glyceraldehyde-3-phosphate aldose-ketose-isomerase, EC 5.3.1.1
   glycerone phosphate <-> D-glyceraldehyde 3-phosphate  (intracellular)
   Genes: SCAT_1103 or MetaCyc_GJCM_1096_MONOMER

3. D-Fructose 1-phosphate D-glyceraldehyde-3-phosphate-lyase, EC 4.1.2.13
   D-glyceraldehyde + glycerone phosphate <-> D-fructofuranose 1-phosphate(2-)  (intracellular)
   Genes: SCAT_2459 or SCAT_3323 or SCAT_p0450 or MetaCyc_GJCM_6321_MONOMER or MetaCyc_GJCM_1034_MONOMER or MetaCyc_GJCM_3346_MONOMER

4. Protein-N(pai)-phosphohistidine:sugar N(pai)-phosphotransferase, EC 2.7.1.69
   2 H(+) + Protein histidine + D-fructofuranose 1-phosphate(2-) <-> beta-D-fructofuranose + Protein N(pi)-phospho-L-histidine  (intracellular)
   Genes: SCAT_2031

5. alpha-D-Glucose aldose-ketose-isomerase, EC 5.3.1.5
   alpha-D-glucose <-> beta-D-fructofuranose  (intracellular)
   Genes: SCAT_0095

6. ATP:D-fructose 6-phosphotransferase, EC 2.7.1.1, 2.7.1.4
   H(+) + ADP + beta-D-fructofuranose 6-phosphate(2-) <-> beta-D-fructofuranose + ATP  (intracellular)
   Genes: SCAT_2582 or SCAT_p1190 or MetaCyc_GJCM_2596_MONOMER

7. ATP:D-fructose 1-phosphotransferase, EC 2.7.1.3
   H(+) + ADP + D-fructofuranose 1-phosphate(2-) <-> beta-D-fructofuranose + ATP  (intracellular)
   Genes: SCAT_2031

8. L-Fuculose-1-phosphate lactaldehyde-lyase, EC 4.1.2.17
   (S)-lactaldehyde + glycerone phosphate <-> L-fuculose 1-phosphate(2-)  (intracellular)
   Genes: SCAT_1042

9. ATP:D-fructose-6-phosphate 1-phosphotransferase, EC 2.7.1.11
   H(+) + D-fructofuranose 1,6-bisphosphate(4-) + ADP <-> ATP + beta-D-fructofuranose 6-phosphate(2-)  (intracellular)
   Genes: SCAT_0328 or SCAT_1247 or SCAT_4247 or SCAT_3914 or MetaCyc_GJCM_329_MONOMER or MetaCyc_GJCM_1242_MONOMER or MetaCyc_GJCM_4283_MONOMER

10. D-Fructose-1,6-bisphosphate 1-phosphohydrolase, EC 3.1.3.11
   H2O + D-fructofuranose 1,6-bisphosphate(4-) <-> beta-D-fructofuranose 6-phosphate(2-) + phosphate  (intracellular)
   Genes: SCAT_3914 or SCAT_0328 or SCAT_1247 or SCAT_4247 or MetaCyc_GJCM_6724_MONOMER or MetaCyc_GJCM_3947_MONOMER

11. D-mannose-6-phosphate aldose-ketose-isomerase, EC 5.3.1.8
   beta-D-fructofuranose 6-phosphate(2-) <-> D-mannopyranose 6-phosphate(2-)  (intracellular)
   Genes: SCAT_2033 or MetaCyc_GJCM_2041_MONOMER or MetaCyc_GJCM_5522_MONOMER

12. D-mannose 6-phosphate 1,6-phosphomutase, EC 5.4.2.8
   alpha-D-mannose 1-phosphate(2-) <-> D-mannopyranose 6-phosphate(2-)  (intracellular)
   Genes: SCAT_0715 or SCAT_2036 or SCAT_3808 or MetaCyc_GJCM_2044_MONOMER or MetaCyc_GJCM_3841_MONOMER

13. diphosphate:D-fructose-6-phosphate 1-phosphotransferase, EC 2.7.1.90
   H(+) + D-fructofuranose 1,6-bisphosphate(4-) + phosphate <-> diphosphate(3-) + beta-D-fructofuranose 6-phosphate(2-)  (intracellular)
   Genes: SCAT_0328 or SCAT_1247 or SCAT_3914 or SCAT_4247 or MetaCyc_GJCM_329_MONOMER or MetaCyc_GJCM_1242_MONOMER or MetaCyc_GJCM_4283_MONOMER

14. GTP:alpha-D-mannose-1-phosphate guanylyltransferase, EC 2.7.7.13
   H(+) + GTP + alpha-D-mannose 1-phosphate(2-) <-> diphosphate(3-) + GDP-alpha-D-mannose  (intracellular)
   Genes: SCAT_0715 or SCAT_4242 or MetaCyc_GJCM_719_MONOMER or MetaCyc_GJCM_5821_MONOMER

15. GDP:D-mannose-1-phosphate guanylyltransferase, EC 2.7.7.22
   H(+) + GDP-alpha-D-mannose + phosphate <-> H(+) + GDP(2-) + alpha-D-mannose 1-phosphate(2-)  (intracellular)
   Genes: SCAT_0715 or SCAT_4242 or MetaCyc_GJCM_719_MONOMER or MetaCyc_GJCM_5821_MONOMER

16. GDP-D-mannose:NAD+ 6-oxidoreductase, EC 1.1.1.132
   H2O + 2 NAD(+) + GDP-alpha-D-mannose <-> 3 H(+) + 2 NADH(2-) + GDP-D-mannuronate  (intracellular)
   Genes: MetaCyc_GJCM_7338_MONOMER or MetaCyc_GJCM_3698_MONOMER

17. R02438
   L-rhamnofuranose <-> L-rhamnopyranose  (intracellular)